One subsystem of 774.13 (emmamglass/PATHGENN), a genome-scale metabolic model of Bartonella bacilliformis: 6 reactions and 8 genes.
The model file names no subsystems; reactions are grouped by the subsystem or pathway that their identifiers have in BiGG, VMH, KEGG or MetaCyc, so a group may be only a fragment of its pathway.
Gene identifiers with a prefix, such as tmai:FVE67_06405, appear to be sequence matches in KEGG and can belong to other species.

1. Undecaprenyl-diphosphate phosphohydrolase, EC 3.6.1.27
   Bactoprenyl diphosphate + H2O -> Phosphate + 2 H+ + Undecaprenylphosphate  (cytosol)
   Genes: tmai:FVE67_06405 or bbk:BARBAKC583_0495

2. Udpmurac(Oyl-L-Ala-D-Gamma-Glu-L-Lys-D-Ala-D-Ala):Undecaprenyl-Phosphate Phospho-N-Acetylmuramoyl-Pentapeptide-Transferase, EC 2.7.8.13
   Undecaprenylphosphate + UDPMurAc(oyl-L-Ala-D-gamma-Glu-L-Lys-D-Ala-D-Ala) <-> MurAc(oyl-L-Ala-D-gamma-Glu-L-Lys-D-Ala-D-Ala)-diphospho- undecaprenol + UMP  (cytosol)
   Genes: bbk:BARBAKC583_0950

3. Udp-N-Acetylmuramoyl-L-Alanyl-Gamma-D-Glutamyl-Meso-2,6-Diaminopimeloyl-D-Alanyl-D-Alanine:Undecaprenyl-Phosphate Phospho-N-Acetylmuramoyl-Pentapeptide-Transferase, EC 2.7.8.13
   UDP-N-acetylmuramoyl-L-alanyl-D-glutamyl-6-carboxy-L-lysyl-D-alanyl- D-alanine + Undecaprenylphosphate <-> Undecaprenyl-diphospho-N-acetylmuramoyl-L-alanyl-D-glutamyl-meso-2-6-diaminopimeloyl-D-alanyl-D-alanine + UMP  (cytosol)
   Genes: bbk:BARBAKC583_0950

4. Udp-N-Acetyl-D-Glucosamine:Undecaprenyl-Diphospho-N-Acetylmuramoyl-L-Alanyl-Gamma-D-Glutamyl-Meso-2,6-Diaminopimeloyl-D-Alanyl-D-Alanine 4-Beta-N-Acetylglucosaminlytransferase, EC 2.4.1.227
   Undecaprenyl-diphospho-N-acetylmuramoyl-L-alanyl-D-glutamyl-meso-2-6-diaminopimeloyl-D-alanyl-D-alanine + UDP-N-acetylglucosamine <-> Undecaprenyl-diphospho-N-acetylmuramoyl--N-acetylglucosamine-L-ala-D-glu-meso-2-6-diaminopimeloyl-D-ala-D-ala + UDP  (cytosol)
   Genes: bbk:BARBAKC583_0947

5. Udp-N-Acetyl-D-Glucosamine:N-Acetyl-Alpha-D-Muramyl(Oyl-L-Ala-Gamma-D-Glu-L-Lys-D-Ala-D-Ala)-Diphosphoundecaprenol 4-Beta-N-Acetylglucosaminlytransferase, EC 2.4.1.227
   UDP-N-acetylglucosamine + MurAc(oyl-L-Ala-D-gamma-Glu-L-Lys-D-Ala-D-Ala)-diphospho- undecaprenol <-> Undecaprenyl-diphospho-N-acetylmuramoyl-(N-acetylglucosamine)-L-alanyl-gamma-D-glutamyl-L-lysyl-D-alanyl-D-alanine + UDP  (cytosol)
   Genes: bbk:BARBAKC583_0947

6. Udp-N-Acetylmuramoyl-L-Alanyl-D-Glutamyl-L-Lysine:Alanyl-D-Alanine Ligase (Adp-Forming), EC 6.3.2.10
   UDP-N-acetylmuramoyl-L-alanyl-D-glutamyl-L-lysine + ATP + Ala-Ala <-> UDP-N-acetylmuramoyl-L-alanyl-D-glutamyl-L-lysyl-D-alanyl-D-alanine + ADP + Phosphate + H+  (cytosol)
   Genes: bbk:BARBAKC583_0951 or hmo:HM1_1592 or slac:SKTS_14590 or halk:CUU95_12670

Genes: bbk:BARBAKC583_0950, tmai:FVE67_06405, bbk:BARBAKC583_0495, bbk:BARBAKC583_0951, hmo:HM1_1592, slac:SKTS_14590, halk:CUU95_12670, bbk:BARBAKC583_0947

Subsystem: Peptidoglycan biosynthesis